BAI-PWY in an organism or community that the file does not name
Subsystem of ecoli_k12_genome (kshitijtandon/fisabio-gapseq-workshop), a genome-scale metabolic model of an organism or community that the file does not name. It holds 7 reactions and 2 genes.

- H2O + Deoxycholoyl-CoA => 2 H+ + CoA + Deoxycholate in the cytosol. deoxycholoyl-CoA hydrolase (EC 2.8.3.25, 3.1.2.26), encoded by NP_416872.4.
- NAD + 3-dehydrocholoyl-CoA => H+ + NADH + 3-dehydro-delta4-choloyl-CoA in the cytosol. BAI3OXO-OXRED-RXN (EC 1.3.1.115), encoded by NP_417552.1.
- NAD + 3-dehydrochenodeoxycholoyl-CoA <=> H+ + NADH + 7alpha-hydroxy-3-oxochol-4-en-24-oyl-CoA in the cytosol. 3-oxocholoyl-CoA 4-desaturase (EC 1.3.1.115), encoded by NP_417552.1.
- H+ + Cholate + 12alpha-hydroxy-3-oxochol-4,6-dien-24-oyl-CoA => Choloyl-CoA + 12alpha-Hydroxy-3-oxochola-4,6-dienoate in the cytosol. bile acid CoA-transferase (EC 2.8.3.25, 3.1.2.26), encoded by NP_416872.4.
- H+ + NADH + 12alpha-Hydroxy-3-oxochola-4,6-dienoate => NAD + 12-alpha-hydroxy-3 oxochol-4-enoate in the cytosol. 3-dehydro-bile acid Δ4,6-reductase (EC 1.3.1.116), encoded by NP_417552.1.
- H+ + Chenodiol + 3-oxo-delta4,6-7-deoxy-chenodeoxycholoyl-CoA => Chenodeoxycholoyl-CoA + 3-oxochol-4,6-dienoate-c0 in the cytosol. bile acid CoA-transferase (EC 2.8.3.25, 3.1.2.26), encoded by NP_416872.4.
- H+ + NADH + 3-oxochol-4,6-dienoate-c0 => NAD + 3-oxochol-4-en-24-oate-c0 in the cytosol. 3-dehydro-bile acid Δ4,6-reductase (EC 1.3.1.116), encoded by NP_417552.1.